Lysine metabolism in Blautia nov ERR2230152
Subsystem of AGORA2 Blautia nov ERR2230152, a genome-scale metabolic model of Blautia nov ERR2230152, version 2.01. It holds 7 reactions and 10 genes.

1. N-acetyl-L,L-diaminopimelate deacetylase (DAPDA), EC 3.5.1.47
   H2O + N6-Acetyl-LL-2,6-diaminoheptanedioate <=> LL-2,6-Diaminoheptanedioate + Acetate  (cytosol)
   Genes: ERR2230152.contigs.RAST.CDS.2072 or ERR2230152.contigs.RAST.CDS.1477
   MetaNetX MNXR6536

2. L,L-diaminopimelate aminotransferase (26DAPLLAT), EC 2.6.1.83
   LL-2,6-Diaminoheptanedioate + 2-Oxoglutarate <=> L-glutamate + H2O + H+ + 2,3,4,5-Tetrahydrodipicolinate  (cytosol)
   Genes: ERR2230152.contigs.RAST.CDS.1473
   MetaNetX MNXR33992

3. succinyldiaminopimelate transaminase (SDPTA), EC 2.6.1.17
   2-Oxoglutarate + N-Succinyl-LL-2,6-diaminoheptanedioate <=> L-glutamate + N-Succinyl-2-L-amino-6-oxoheptanedioate  (cytosol)
   Genes: ERR2230152.contigs.RAST.CDS.3285
   MetaNetX MNXR32377

4. diaminopimelate epimerase (DAPE), EC 5.1.1.7
   LL-2,6-Diaminoheptanedioate <=> meso-2,6-Diaminoheptanedioate  (cytosol)
   Genes: ERR2230152.contigs.RAST.CDS.2751 or ERR2230152.contigs.RAST.CDS.2080
   MetaNetX MNXR1432

5. diaminopimelate decarboxylase (DAPDC), EC 4.1.1.20
   meso-2,6-Diaminoheptanedioate + H+ => CO2 + L-lysine  (cytosol)
   Genes: ERR2230152.contigs.RAST.CDS.4069 or ERR2230152.contigs.RAST.CDS.781
   MetaNetX MNXR1430

6. lysine decarboxylase (LYSDC), EC 4.1.1.18
   H+ + L-lysine => 1,5-Diaminopentane + CO2  (cytosol)
   Genes: ERR2230152.contigs.RAST.CDS.375 or ERR2230152.contigs.RAST.CDS.875
   MetaNetX MNXR3346

7. L-2-Amino-6-oxopimelate conversion to 2,3,4,5-Tetrahydrodipicolinate (spontaneous) (L2A6ODs)
   L-2-Amino-6-oxopimelate => H2O + H+ + 2,3,4,5-Tetrahydrodipicolinate  (cytosol)
   MetaNetX MNXR15641

Genes: ERR2230152.contigs.RAST.CDS.1473, ERR2230152.contigs.RAST.CDS.2072, ERR2230152.contigs.RAST.CDS.1477, ERR2230152.contigs.RAST.CDS.4069, ERR2230152.contigs.RAST.CDS.781, ERR2230152.contigs.RAST.CDS.2751, ERR2230152.contigs.RAST.CDS.2080, ERR2230152.contigs.RAST.CDS.375, ERR2230152.contigs.RAST.CDS.875, ERR2230152.contigs.RAST.CDS.3285